AGORA2 Escherichia coli DEC12A: Fructose and mannose metabolism
Organism: Escherichia coli DEC12A
26 reactions and 44 genes.

1. alpha-D-mannosyl-3-phosphoglycerate phosphohydrolase
   2-(alpha-D-Mannosyl)-3-phosphoglycerate + H2O ⇌ H+ + 2(alpha-D-Mannosyl)-D-glycerate + phosphate  (cytosol)
   Genes: WP_000213425.1

2. ATP:erythritol 4-phosphotransferase
   ATP + Erythritol ⇌ ADP + D-Erythritol 4-phosphate  (cytosol)
   Genes: BE86_RS03925 or WP_000136788.1

3. Fructose-2, 6-Bisphosphate 2-Phosphatase, EC 3.1.3.46
   beta-D-fructofuranose 2,6-bisphosphate(4-) + H2O → D-Fructose 6-phosphate + phosphate  (cytosol)
   Genes: BE86_RS21935

4. ADP:D-fructose-6-phosphate 1-phosphotransferase
   ADP + D-Fructose 6-phosphate ⇌ AMP + D-Fructose 1,6-bisphosphate + H+  (cytosol)
   Genes: WP_001300603.1 or WP_000621656.1 or BE86_RS04850

5. mannitol-1-phosphate 5-dehydrogenase, EC 1.1.1.17
   D-Mannitol 1-phosphate + NAD+ ⇌ D-Fructose 6-phosphate + H+ + NADH  (cytosol)
   Genes: (WP_000645405.1 or BE86_RS05620) or (WP_000645405.1 or BE86_RS05620)

6. Mannose-6-Phosphate Isomerase, EC 5.3.1.8
   D-Mannose 6-phosphate ⇌ D-Fructose 6-phosphate  (cytosol)
   Genes: BE86_RS16435 or WP_001170701.1

7. sorbitol-6-phosphate dehydrogenase, EC 1.1.1.140
   NAD+ + D-Sorbitol 6-phosphate ⇌ D-Fructose 6-phosphate + H+ + NADH  (cytosol)
   Genes: BE86_RS10350 or BE86_RS10350

8. L-fucose isomerase, EC 5.3.1.25
   L-fucose ⇌ L-fuculose  (cytosol)
   Genes: BE86_RS09880 or WP_000724173.1

9. L-fuculokinase, EC 2.7.1.51
   ATP + L-fuculose → ADP + L-Fuculose 1-phosphate + H+  (cytosol)
   Genes: (WP_000808376.1 or BE86_RS09875) or WP_001171691.1

10. L-fuculose 1-phosphate aldolase, EC 4.1.2.17
   L-Fuculose 1-phosphate ⇌ Dihydroxyacetone phosphate + (S)-lactaldehyde  (cytosol)
   Genes: BE86_RS09885 or BE86_RS07920

11. D-Fructose 1-Phosphate D-Glyceraldehyde-3-Phosphate-Lyase, EC 4.1.2.13
   D-Fructose 1-phosphate ⇌ Dihydroxyacetone phosphate + D-Glyceraldehyde  (cytosol)
   Genes: BE86_RS09225

12. Rhamnulose-1-phosphate aldolase, EC 4.1.2.19
   L-Rhamnulose 1-phosphate ⇌ Dihydroxyacetone phosphate + (S)-lactaldehyde  (cytosol)
   Genes: BE86_RS04050 or WP_001179764.1

13. Triokinase, EC 2.7.1.28
   ATP + D-Glyceraldehyde → ADP + Glyceraldehyde 3-phosphate + H+  (cytosol)
   Genes: BE86_RS21790 or WP_001298991.1

14. Fucokinase, EC 2.7.1.52
   ATP + L-fucose → ADP + L-Fucose 1-phosphate + H+  (cytosol)
   Genes: WP_000091263.1 or BE86_RS12780

15. GDP-D-Mannose Dehydratase, EC 4.2.1.47
   GDP-alpha-D-mannose(2-) → GDP-4-dehydro-6-deoxy-alpha-D-mannose(2-) + H2O  (cytosol)
   Genes: BE86_RS13960 or WP_001044795.1

16. GDP-L-Fucose Synthase, EC 1.1.1.271
   GDP-4-dehydro-6-deoxy-alpha-D-mannose(2-) + H+ + NADPH → GDP-L-fucose(2-) + NADP+  (cytosol)
   Genes: BE86_RS13970

17. Alpha-galactosidase (EC 3.2.1.22)
   H2O + mannotriose (beta-1,4) ⇌ D-Galactose + Melibiose  (cytosol)
   Genes: BE86_RS02620

18. mannitol 1 phosphatase
   H2O + D-Mannitol 1-phosphate → D-Mannitol + phosphate  (cytosol)
   Genes: BE86_RS19385

19. mannitol:NAD+ 1-oxidoreductase
   D-Mannitol + NAD+ ⇌ H+ + D-Mannose + NADH  (cytosol)
   Genes: WP_000228389.1

20. Hexokinase (D-Mannose:ATP), EC 2.7.1.1, 2.7.1.7
   ATP + D-Mannose → ADP + H+ + D-Mannose 6-phosphate  (cytosol)

21. L-rhamnose isomerase, EC 5.3.1.14
   L-Rhamnose ⇌ L-Rhamnulose  (cytosol)
   Genes: (WP_001300077.1 or BE86_RS04045) or (WP_001300077.1 or BE86_RS04045)

22. rhamnulokinase, EC 2.7.1.5
   ATP + L-Rhamnulose → ADP + H+ + L-Rhamnulose 1-phosphate  (cytosol)
   Genes: WP_000144076.1 or BE86_RS04040

23. salicylaldehyde:NAD+ oxidoreductase
   H2O + NAD+ + Salicylaldehyde ⇌ 2 H+ + NADH + Salicylic acid, o-Hydroxybenzoic acid  (cytosol)
   Genes: WP_000799956.1 or WP_001289165.1 or BE86_RS06500

24. xylose isomerase, EC 5.3.1.5
   D-glucose ⇌ D-Fructose  (cytosol)
   Genes: (WP_001149592.1 or BE86_RS05795) or (BE86_RS03350 or WP_000790009.1)

25. Hexokinase (D-Fructose:ATP), EC 2.7.1.1, 2.7.1.4
   ATP + D-Fructose → ADP + D-Fructose 6-phosphate + H+  (cytosol)

26. Ketohexokinase, EC 2.7.1.3
   ATP + D-Fructose → ADP + D-Fructose 1-phosphate + H+  (cytosol)
   Genes: BE86_RS03630